CoA synthesis in Acinetobacter baumannii AB TG2031
Subsystem of AGORA2 Acinetobacter baumannii AB TG2031, a genome-scale metabolic model of Acinetobacter baumannii AB TG2031, version 2.01. It holds 11 reactions and 8 genes.

- apoprotein + Coenzyme A → acyl carrier protein + proton + adenosine 3,5-bismonophosphate(4-) in the cytosol. acyl-carrier protein synthase (EC 2.7.8.7), no gene assigned. MetaNetX MNXR81542.
- 3-methyl-2-oxobutanoate + Water + 5,10-Methylenetetrahydrofolate → 2-Dehydropantoate + 5,6,7,8-Tetrahydrofolate in the cytosol. 3-methyl-2-oxobutanoate hydroxymethyltransferase (EC 2.1.2.11), encoded by 1221280.3.286.peg. MetaNetX MNXR3626.
- 2-Dehydropantoate + proton + Nicotinamide adenine dinucleotide phosphate - reduced ⇌ Nicotinamide adenine dinucleotide phosphate + (R)-Pantoate in the cytosol. 2 dehydropantoate 2 reductase (EC 1.1.1.169), encoded by B777_RS0101180. MetaNetX MNXR1788.
- beta-alanine + ATP + (R)-Pantoate → AMP + proton + (R)-Pantothenate + Diphosphate in the cytosol. pantothenate synthase (EC 6.3.2.1), encoded by 1221280.3.287.peg. MetaNetX MNXR4088.
- ATP + (R)-Pantothenate → D-4-Phosphopantothenate + ADP + proton in the cytosol. Pantothenate Kinase (EC 2.7.1.33), encoded by 1221280.3.628_9.peg. Rhea 16376; KEGG R03018; MetaNetX MNXR103050.
- D-4-Phosphopantothenate + ATP + L-cysteine → N-((R)-4-Phosphopantothenoyl)-L-cysteine + AMP + proton + Diphosphate in the cytosol. Phosphopantothenate-Cysteine Ligase (EC 6.3.2.-, 6.3.2.5), encoded by B777_RS0113910. Rhea 25159; KEGG R04230; MetaNetX MNXR103120.
- N-((R)-4-Phosphopantothenoyl)-L-cysteine + proton → Carbon dioxide + Pantetheine 4-phosphate in the cytosol. Phosphopantothenoylcysteine Decarboxylase (EC 4.1.1.36), encoded by 1221280.3.2699.peg. Rhea 16796; KEGG R03269; MetaNetX MNXR103098.
- ATP + proton + Pantetheine 4-phosphate → Dephospho-CoA + Diphosphate in the cytosol. Phosphopantetheine Adenylyltransferase (Ec 2.7.7.3), encoded by 1221280.3.510_15.peg. MetaNetX MNXR4514.
- ATP + Dephospho-CoA → ADP + Coenzyme A + proton in the cytosol. Dephospho Coenzyme A Kinase (EC 2.7.1.24), encoded by 1221280.3.2117_12.peg. Rhea 18248; KEGG R00130; MetaNetX MNXR97762.
- ATP + pantetheine ⇌ ADP + proton + Pantetheine 4-phosphate in the cytosol. ATP:Pantothenate 4-Phosphotransferase (EC 2.7.1.33), encoded by 1221280.3.628_9.peg. MetaNetX MNXR5843.
- D-4-Phosphopantothenate + CTP + L-cysteine → N-((R)-4-Phosphopantothenoyl)-L-cysteine + CMP + proton + Diphosphate in the cytosol. (R)-4-Phosphopantothenate:L-Cysteine Ligase Ec:6.3.2.5, encoded by 1221280.3.2699.peg. MetaNetX MNXR4400.